Glyoxylate and dicarboxylate metabolism in Escherichia coli KTE71
Subsystem of AGORA2 Escherichia coli KTE71, a genome-scale metabolic model of Escherichia coli KTE71, version 2.01. It holds 17 reactions and 36 genes.

1. 2-Hydroxy-3-oxoadipate glyoxylate-lyase (carboxylating) (2H3OGL)
   2-Hydroxy-3-oxoadipate + CO2 <-> 2-Oxoglutarate + glyoxylate + H+  (cytosol)
   Genes: A1UE_RS08825

2. glyoxalate carboligase (GLXCL), EC 4.1.1.47
   2 glyoxylate + H+ -> 2-Hydroxy-3-oxopropanoate + CO2  (cytosol)
   Genes: WP_001096881.1 or A1UE_RS19080

3. hydroxypyruvate isomerase (HPYRI), EC 5.3.1.22
   3-hydroxypyruvate <-> 2-Hydroxy-3-oxopropanoate  (cytosol)
   Genes: WP_016241124.1 or A1UE_RS19075 or A1UE_RS06065

4. tartronate semialdehyde reductase irreversible (TRSAR)
   2-Hydroxy-3-oxopropanoate + H+ + NADH -> D-glycerate + NAD+  (cytosol)
   Genes: (WP_001303675.1 or A1UE_RS04310 or A1UE_RS19070 or WP_000765839.1) or (WP_001303675.1 or A1UE_RS04310 or WP_000765839.1 or A1UE_RS19070)

5. Glycerate Kinase (GLYCK2), EC 2.7.1.165, 2.7.1.31
   ATP + D-glycerate -> D-Glycerate 2-phosphate + ADP + H+  (cytosol)
   Genes: WP_000789751.1 or A1UE_RS08145 or A1UE_RS12295

6. tartronate semialdehyde reductase, NADP (TRSARry), EC 1.1.1.60
   2-Hydroxy-3-oxopropanoate + H+ + NADPH <-> D-glycerate + NADP+  (cytosol)
   Genes: (A1UE_RS04310 or WP_001303675.1 or WP_000765839.1 or A1UE_RS19070) or (A1UE_RS19070 or WP_000765839.1 or A1UE_RS04310 or WP_001303675.1)

7. Glyoxylate Oxidase (GLXO1)
   glyoxylate + H2O + NAD+ -> 2 H+ + NADH + oxalate(2-)  (cytosol)
   Genes: WP_016241211.1 or WP_000183980.1 or WP_000153502.1

8. Glyoxylate synthase, reversible (GLXS), EC 2.3.3.9
   CoA + H+ + L-malate <-> Acetyl-CoA + glyoxylate + H2O  (cytosol)
   Genes: 1182678.3.5037_44.peg

9. Formate Dehydrogenase (FDH), EC 1.2.1.2
   Formate + NAD+ -> CO2 + NADH  (cytosol)
   Genes: A1UE_RS13710 or (A1UE_RS13725 or A1UE_RS13720) or A1UE_RS13715 or A1UE_RS13590 or (A1UE_RS00385 or A1UE_RS00380) or A1UE_RS00395 or A1UE_RS00390 or A1UE_RS00375

10. Formamide hydro-lyase (FORAHL)
   Formamide <-> hydrogen cyanide + H2O  (cytosol)
   Genes: WP_001199390.1

11. Glycolaldehyde dehydrogenase (GCALDDr), EC 1.2.1.21
   glycolaldehyde + H2O + NAD+ <-> glycolate + 2 H+ + NADH  (cytosol)
   Genes: A1UE_RS14005

12. lacaldehyde reductase (S-propane-1,2-diol forming) (LCARS), EC 1.1.1.77
   H+ + (S)-lactaldehyde + NADH <-> (S)-propane-1,2-diol + NAD+  (cytosol)
   Genes: (A1UE_RS05795 or WP_000013588.1) or (WP_000013588.1 or A1UE_RS05795)

13. Phosphoglycolate Phosphatase (PGLYCP), EC 3.1.3.18
   2-phosphonatoglycolate(3-) + H2O -> glycolate + phosphate  (cytosol)
   Genes: WP_001031729.1 or A1UE_RS02990

14. (R,R)-tartrate carboxy-lyase (D-glycerate-forming), irreversible (TARCGLYLi)
   H+ + L-tartrate -> CO2 + D-glycerate  (cytosol)
   Genes: A1UE_RS11475 and A1UE_RS11475

15. L(+)-tartrate dehydratase (TARTD), EC 4.2.1.32
   L-tartrate -> H2O + Oxaloacetate  (cytosol)
   Genes: A1UE_RS04610 or A1UE_RS04615

16. tartrate dehydrogenase (TARTRDH), EC 1.1.1.93
   NAD+ + L-tartrate <-> H+ + NADH + Oxaloglycolate  (cytosol)
   Genes: (A1UE_RS11475 and A1UE_RS11475) or A1UE_RS11475

17. meso-Tartaric acid:NAD+ oxidoreductase (TARTRDH2), EC 1.1.1.93
   NAD+ + meso-Tartrate <-> H+ + NADH + Oxaloglycolate  (cytosol)
   Genes: (A1UE_RS11475 and A1UE_RS11475) or A1UE_RS11475